# Integrated stress response (ISR) signaling pathway - Salmonella enterica subsp. enterica serovar Bareilly
KEGG pathway seeb04156
Organism: Salmonella enterica subsp. enterica serovar Bareilly (Prokaryotes > Bacteria > Enterobacteria > Salmonella)
Derived from the reference map by orthology, which does not show that the pathway is active here.
Class: Cellular Processes > Cell growth and death

Genes:
SEEB0189_016860: heat shock protein 90 [K04079]
SEEB0189_003425: tRNA-Met [K14230]
SEEB0189_003800: tRNA-Met [K14230]
SEEB0189_005175: tRNA-Met [K14230]
SEEB0189_005180: tRNA-Met [K14230]
SEEB0189_015890: tRNA-Met [K14230]
SEEB0189_015910: tRNA-Met [K14230]
dnaK (SEEB0189_019325): molecular chaperone DnaK [K04043]
groEL (SEEB0189_020720): molecular chaperone GroEL [K04077; EC 5.6.1.7]
